Pyrimidine synthesis in Enterococcus faecium 9830512 2
Subsystem of AGORA2 Enterococcus faecium 9830512 2, a genome-scale metabolic model of Enterococcus faecium 9830512 2, version 2.01. It holds 22 reactions and 16 genes.

1. Carbamoyl-Phosphate Synthase (Glutamine-Hydrolysing), EC 6.3.5.5
   2 ATP + L-glutamine + H2O + Bicarbonate -> 2 ADP + Carbamoyl phosphate + L-glutamate + 2 H+ + phosphate  (cytosol)
   Genes: 1157435.3.1883_1.peg or 1157435.3.1884_4.peg

2. aspartate carbamoyltransferase, EC 2.1.3.2
   L-aspartate + Carbamoyl phosphate -> N-Carbamoyl-L-aspartate + H+ + phosphate  (cytosol)
   Genes: 1157435.3.1886_5.peg

3. Dihydroorotase, EC 3.5.2.3
   (S)-dihydroorotate + H2O <-> N-Carbamoyl-L-aspartate + H+  (cytosol)
   Genes: 1157435.3.1885_6.peg

4. CTP Synthase (Glutamine), EC 6.3.4.2
   ATP + L-glutamine + H2O + UTP -> ADP + CTP + L-glutamate + 2 H+ + phosphate  (cytosol)
   Genes: 1157435.3.2427_19.peg

5. Fumarate dependent DHORD, EC 1.3.98.1
   (S)-dihydroorotate + Fumarate -> Orotate + Succinate  (cytosol)
   Genes: 1157435.3.1811_9.peg

6. Orotidine-5-phosphate pyrophosphate phosphoribosyltransferase, EC 2.4.2.10
   Orotate + 5-Phospho-alpha-D-ribose 1-diphosphate -> Orotidine 5-phosphate + Diphosphate  (cytosol)
   Genes: 1157435.3.1879_13.peg

7. Orotidine-5-Phosphate Decarboxylase, EC 4.1.1.23
   H+ + Orotidine 5-phosphate -> CO2 + UMP  (cytosol)
   Genes: 1157435.3.1880_14.peg

8. Uridine Kinase (ATP:Uridine), EC 2.7.1.213, 2.7.1.48
   ATP + Uridine -> ADP + H+ + UMP  (cytosol)
   Genes: SGK_RS04145

9. cytidine kinase (dCTP:Cytidine), EC 2.7.1.48
   Cytidine + dCTP -> CMP + dCDP + H+  (cytosol)
   Genes: SGK_RS04145

10. cytidine kinase (dUTP:Cytidine), EC 2.7.1.48
   Cytidine + dUTP -> CMP + dUDP + H+  (cytosol)
   Genes: SGK_RS04145

11. cytidine kinase (dATP:Cytidine), EC 2.7.1.48
   Cytidine + dATP -> CMP + dADP + H+  (cytosol)
   Genes: SGK_RS04145

12. cytidine kinase (dGTP:Cytidine), EC 2.7.1.48
   Cytidine + dGTP -> CMP + dGDP + H+  (cytosol)
   Genes: SGK_RS04145

13. cytidine kinase (dTTP:Cytidine), EC 2.7.1.48
   Cytidine + dTTP -> CMP + dTDP + H+  (cytosol)
   Genes: SGK_RS04145

14. uridine kinase (GTP:Uridine), EC 2.7.1.48
   GTP + Uridine -> GDP + H+ + UMP  (cytosol)
   Genes: SGK_RS04145

15. uridine kinase (ITP:Uridine), EC 2.7.1.48
   ITP(3-) + Uridine -> H+ + IDP(3-) + UMP  (cytosol)
   Genes: SGK_RS04145

16. uridine kinase (UTP:Uridine), EC 2.7.1.48
   Uridine + UTP -> H+ + UDP + UMP  (cytosol)
   Genes: SGK_RS04145

17. uridine kinase (dCTP:Uridine), EC 2.7.1.48
   dCTP + Uridine -> dCDP + H+ + UMP  (cytosol)
   Genes: SGK_RS04145

18. uridine kinase (dUTP:Uridine), EC 2.7.1.48
   dUTP + Uridine -> dUDP + H+ + UMP  (cytosol)
   Genes: SGK_RS04145

19. uridine kinase (dATP:Uridine), EC 2.7.1.48
   dATP + Uridine -> dADP + H+ + UMP  (cytosol)
   Genes: SGK_RS04145

20. uridine kinase (dGTP:Uridine), EC 2.7.1.48
   dGTP + Uridine -> dGDP + H+ + UMP  (cytosol)
   Genes: SGK_RS04145

21. uridine kinase (dTTP:Uridine), EC 2.7.1.48
   dTTP + Uridine -> dTDP + H+ + UMP  (cytosol)
   Genes: SGK_RS04145

22. yUMP synthetase, EC 4.2.1.70
   alpha-D-Ribose 5-phosphate + uracil <-> H2O + Pseudouridine 5-phosphate  (cytosol)
   Genes: (SGK_RS10765 and (SGK_RS03770 or SGK_RS04675)) or unknown genes and SGK_RS13480 and SGK_RS12255 and (SGK_RS07915 or SGK_RS04135) and unknown gene)

Genes: 1157435.3.1886_5.peg, 1157435.3.1883_1.peg, 1157435.3.1884_4.peg, 1157435.3.2427_19.peg, 1157435.3.1811_9.peg, 1157435.3.1885_6.peg, 1157435.3.1880_14.peg, 1157435.3.1879_13.peg, SGK_RS04145, SGK_RS10765, SGK_RS03770, SGK_RS04675, SGK_RS13480, SGK_RS12255, SGK_RS07915, SGK_RS04135